Toluene degradation - Zymomonas mobilis subsp. mobilis NCIMB 11163
KEGG pathway zmn00623
Organism: Zymomonas mobilis subsp. mobilis NCIMB 11163 (Prokaryotes > Bacteria > Alphaproteobacteria > Zymomonas)
The steps and any description are KEGG's general ones. This genome's genes are matched to them by orthology.
Class: Metabolism > Xenobiotics biodegradation and metabolism

[Reactions]
- 3-Chloro-2-methyldienelactone => 3-Chloro-2-methylmaleylacetate. 3-Chloro-2-methyldienelactone + H2O <=> 3-Chloro-2-methylmaleylacetate (R09220, EC 3.1.1.45). Catalysed by carboxymethylenebutenolidase: Za10_0006, Za10_1182.
- 2-Chloro-5-methyl-cis-dienelactone => 2-Chloro-5-methylmaleylacetate. 2-Chloro-5-methyl-cis-dienelactone + H2O <=> 2-Chloro-5-methylmaleylacetate (R09222, EC 3.1.1.45). Catalysed by carboxymethylenebutenolidase: Za10_0006, Za10_1182.
